IMPSYN-HIGH-HCO3 in Oribacterium sp. P6A1
Subsystem of Oribacterium_sp._P6A1_[OrispP6A1_FD]-draft (thh32/MiMiC2), a genome-scale metabolic model of Oribacterium sp. P6A1. It holds 3 reactions and 2 genes.

- Adenylosuccinate ⇌ AMP + Fumarate in the cytosol. N6-(1,2-dicarboxyethyl)AMP AMP-lyase (fumarate-forming) (EC 4.3.2.2), encoded by scaffold00001_46305_44992.
- SAICAR ⇌ H+ + Fumarate + AICAR in the cytosol. 1-(5'-Phosphoribosyl)-5-amino-4-(N-succinocarboxamide)-imidazole AMP-lyase (EC 4.3.2.2), encoded by scaffold00001_46305_44992.
- H2O + IMP ⇌ FAICAR in the cytosol. IMP 1,2-hydrolase (decyclizing) (EC 2.1.2.3), encoded by scaffold00011_97645_96458.

Genes: scaffold00001_46305_44992, scaffold00011_97645_96458